Cardiolipin Biosynthesis CL(a-13:0/i-18:0/i-15:0/i-13:0) (SMP0047358, PW048264)

Organism: Homo sapiens
Category: Disease

Summary
Cardiolipin (CL) is an important component of the inner mitochondrial membrane where it constitutes about 20% of the total lipid composition. It is essential for the optimal function of numerous enzymes that are involved in mitochondrial energy metabolism. (Wikipedia) Cardiolipin biosynthesis occurs mainly in the mitochondria, but there also exists an alternative synthesis route for CDP-diacylglycerol that takes place in the endoplasmic reticulum. This second route may supplement this pathway. All membrane-localized enzymes are coloured dark green in the image. First, dihydroxyacetone phosphate (or glycerone phosphate) from glycolysis is used by the cytosolic enzyme glycerol-3-phosphate dehydrogenase [NAD(+)] to synthesize sn-glycerol 3-phosphate. Second, the mitochondrial outer membrane enzyme glycerol-3-phosphate acyltransferase esterifies an acyl-group to the sn-1 position of sn-glycerol 3-phosphate to form 1-acyl-sn-glycerol 3-phosphate (lysophosphatidic acid or LPA). Third, the enzyme 1-acyl-sn-glycerol-3-phosphate acyltransferase converts LPA into phosphatidic acid (PA or 1,2-diacyl-sn-glycerol 3-phosphate) by esterifying an acyl-group to the sn-2 position of the glycerol backbone. PA is then transferred to the inner mitochondrial membrane to continue cardiolipin synthesis. Fourth, magnesium-dependent phosphatidate cytidylyltransferase catalyzes the conversion of PA into CDP-diacylglycerol. Fifth, CDP-diacylglycerol--glycerol-3-phosphate 3-phosphatidyltransferase synthesizes phosphatidylglycerophosphate (PGP). Sixth, phosphatidylglycerophosphatase and protein-tyrosine phosphatase dephosphorylates PGP to form phosphatidylglycerol (PG). Last, cardiolipin synthase catalyzes the synthesis of cardiolipin by transferring a phosphatidyl group from a second CDP-diacylglycerol to PG. It requires a divalent metal cation cofactor. Newly synthesized cardiolipins undergo remodeling, a process carried out by the enzyme tafazzin. A mutated tafazzin gene disrupts this post-synthetic remodeling and causes Barth syndrome (BTHS), an X-linked human disease (PMID: 16973164). BTHS patients seem to lack acyl specificity and consequently, many potential cardiolipin species can exist (PMID: 16226238).

Proteins
Phosphatidate cytidylyltransferase 2 (CDS2, O95674); Cardiolipin synthase (CRLS1, Q9UJA2); CDP-diacylglycerol--glycerol-3-phosphate 3-phosphatidyltransferase, mitochondrial (PGS1, Q32NB8); Glycerol-3-phosphate acyltransferase 1, mitochondrial (GPAM, Q9HCL2); Glycerol-3-phosphate dehydrogenase [NAD(+)], cytoplasmic (GPD1, P21695); Phosphatidylglycerophosphatase and protein-tyrosine phosphatase 1 (PTPMT1, Q8WUK0); 1-acyl-sn-glycerol-3-phosphate acyltransferase epsilon (AGPAT5, Q9NUQ2)

Metabolites
Anteisotridecanoyl-CoA; CDP-DG(a-13:0/i-18:0); CDP-DG(i-15:0/i-13:0); CL(a-13:0/i-18:0/i-15:0/i-13:0); Coenzyme A; Cytidine monophosphate; Cytidine triphosphate; Dihydroxyacetone phosphate; Glycerol 3-phosphate; Hydrogen Ion; Isooctadecanoyl-CoA; LPA(a-13:0/0:0); NAD; NADH; PA(a-13:0/i-18:0); PG(a-13:0/i-18:0); PGP(a-13:0/i-18:0); Phosphate; Pyrophosphate; Water

Steps
1. NADH + Dihydroxyacetone phosphate + Hydrogen Ion => NAD + Glycerol 3-phosphate; catalyst: Glycerol-3-phosphate dehydrogenase [NAD(+)], cytoplasmic (GPD1)
2. Anteisotridecanoyl-CoA + Glycerol 3-phosphate => Coenzyme A + LPA(a-13:0/0:0); catalyst: Glycerol-3-phosphate acyltransferase 1, mitochondrial (GPAM)
3. Isooctadecanoyl-CoA + LPA(a-13:0/0:0) => Coenzyme A + PA(a-13:0/i-18:0); catalyst: 1-acyl-sn-glycerol-3-phosphate acyltransferase epsilon (AGPAT5)
4. Cytidine triphosphate + PA(a-13:0/i-18:0) => CDP-DG(a-13:0/i-18:0) + Pyrophosphate; catalyst: Phosphatidate cytidylyltransferase 2 (CDS2); EC 2.7.7.41
5. CDP-DG(a-13:0/i-18:0) + Glycerol 3-phosphate => Cytidine monophosphate + PGP(a-13:0/i-18:0); catalyst: CDP-diacylglycerol--glycerol-3-phosphate 3-phosphatidyltransferase, mitochondrial (PGS1); EC 2.7.8.5
6. Water + PGP(a-13:0/i-18:0) => PG(a-13:0/i-18:0) + Phosphate; catalyst: Phosphatidylglycerophosphatase and protein-tyrosine phosphatase 1 (PTPMT1)
7. PG(a-13:0/i-18:0) + CDP-DG(i-15:0/i-13:0) => Cytidine monophosphate + CL(a-13:0/i-18:0/i-15:0/i-13:0); catalyst: Cardiolipin synthase (CRLS1)

Linked pathways
Glycolysis via Dihydroxyacetone phosphate

References
PMID 16678169, PMID 21173190, PMID 22409430, PMID 18238778, PMID 16460752, PMID 24549054, PMID 7772607, PMID 14702039, PMID 17974005